One subsystem of Parabacteroides_sp__ASF519_SEED_model (gregmedlock/bagm), a genome-scale metabolic model of Parabacteroides sp. ASF519: 7 reactions and 5 genes.
The model file names no subsystems; reactions are grouped by the subsystem or pathway that their identifiers have in BiGG, VMH, KEGG or MetaCyc, so a group may be only a fragment of its pathway.

1. UDP N acetylmuramoyl L alanyl D glutamate L lysine gamma ligase ADP forming, EC 6.3.2.7
   ATP + L-Lysine + UDP-N-acetylmuramoyl-L-alanyl-D-glutamate ⇌ ADP + Phosphate + H+ + UDP-N-acetylmuramoyl-L-alanyl-D-glutamyl-L-lysine  (cytosol_0)
   Genes: fig|1235803.3.peg.874

2. Undecaprenyl-diphosphate phosphohydrolase, EC 3.6.1.27
   H2O + Bactoprenyl diphosphate → Phosphate + 2 H+ + Undecaprenylphosphate  (cytosol_0)
   Genes: fig|1235803.3.peg.1130

3. UDPMurAcoyl L Ala D gamma Glu L Lys D Ala D Ala undecaprenyl phosphate phospho N acetylmuramoyl pentapeptide transferase, EC 2.7.8.13
   Undecaprenylphosphate + UDPMurAc(oyl-L-Ala-D-gamma-Glu-L-Lys-D-Ala-D-Ala) ⇌ UMP + MurAc(oyl-L-Ala-D-gamma-Glu-L-Lys-D-Ala-D-Ala)-diphospho- undecaprenol  (cytosol_0)
   Genes: fig|1235803.3.peg.1432

4. UDP N acetylmuramoyl L alanyl gamma D glutamyl meso 2 6 diaminopimeloyl D alanyl D alanine undecaprenyl phosphate phospho N acetylmuramoyl pentapeptide transferase, EC 2.7.8.13
   Undecaprenylphosphate + UDP-N-acetylmuramoyl-L-alanyl-D-glutamyl-6-carboxy-L-lysyl-D-alanyl- D-alanine ⇌ UMP + Undecaprenyl-diphospho-N-acetylmuramoyl-L-alanyl-D-glutamyl-meso-2-6-diaminopimeloyl-D-alanyl-D-alanine  (cytosol_0)
   Genes: fig|1235803.3.peg.1432

5. UDP N acetyl D glucosamine undecaprenyl diphospho N acetylmuramoyl L alanyl gamma D glutamyl meso 2 6 diaminopimeloyl D alanyl D alanine 4 beta N acetylglucosaminlytransferase, EC 2.4.1.227
   UDP-N-acetylglucosamine + Undecaprenyl-diphospho-N-acetylmuramoyl-L-alanyl-D-glutamyl-meso-2-6-diaminopimeloyl-D-alanyl-D-alanine ⇌ UDP + Undecaprenyl-diphospho-N-acetylmuramoyl--N-acetylglucosamine-L-ala-D-glu-meso-2-6-diaminopimeloyl-D-ala-D-ala  (cytosol_0)
   Genes: fig|1235803.3.peg.1429

6. UDP N acetyl D glucosamine N acetyl alpha D muramyloyl L Ala gamma D Glu L Lys D Ala D Ala diphosphoundecaprenol 4 beta N acetylglucosaminlytransferase, EC 2.4.1.227
   UDP-N-acetylglucosamine + MurAc(oyl-L-Ala-D-gamma-Glu-L-Lys-D-Ala-D-Ala)-diphospho- undecaprenol ⇌ UDP + Undecaprenyl-diphospho-N-acetylmuramoyl-(N-acetylglucosamine)-L-alanyl-gamma-D-glutamyl-L-lysyl-D-alanyl-D-alanine  (cytosol_0)
   Genes: fig|1235803.3.peg.1429

7. Undecaprenyl diphospho N acetylmuramoyl N acetylglucosamine L alanyl gamma D glutamyl L lysyl D alanyl D alanine ammonia ligase ADP forming, EC 6.3.5.-
   ATP + NH3 + Undecaprenyl-diphospho-N-acetylmuramoyl-(N-acetylglucosamine)-L-alanyl-gamma-D-glutamyl-L-lysyl-D-alanyl-D-alanine → ADP + Phosphate + H+ + Undecaprenyl-diphospho-N-acetylmuramoyl-(N-acetylglucosamine)-L-alanyl-D-isoglutaminyl-L-lysyl-D-alanyl-D-alanine  (cytosol_0)
   Genes: fig|1235803.3.peg.264

Genes: fig|1235803.3.peg.1429, fig|1235803.3.peg.1432, fig|1235803.3.peg.874, fig|1235803.3.peg.264, fig|1235803.3.peg.1130

Subsystem: Peptidoglycan biosynthesis